One subsystem of KBase model GCF_000016425.1, a genome-scale metabolic model of Salinispora tropica CNB-440: 3 reactions and 3 genes.
The model file names no subsystems; reactions are grouped by the subsystem or pathway that their identifiers have in BiGG, VMH, KEGG or MetaCyc, so a group may be only a fragment of its pathway.

1. 6-Carboxyhexanoyl-CoA:L-alanine C-carboxyhexanoyltransferase (decarboxylating), EC 2.3.1.47
   L-Alanine + H+ + Pimeloyl-CoA => CoA + CO2 + 8-Amino-7-oxononanoate  (cytosol)
   Genes: STROP_RS07900
   KEGG R03210

2. S-Adenosyl-L-methionine:8-amino-7-oxononanoate aminotransferase, EC 2.6.1.62
   S-Adenosyl-L-methionine + 8-Amino-7-oxononanoate <=> 7-8-Diaminononanoate + S-Adenosyl-4-methylthio-2-oxobutanoate  (cytosol)
   Genes: STROP_RS09360
   KEGG R03231

3. 7,8-Diaminononanoate:carbon-dioxide cyclo-ligase, EC 6.3.3.3
   ATP + CO2 + 7-8-Diaminononanoate => ADP + Phosphate + 3 H+ + Dethiobiotin  (cytosol)
   Genes: bioD [STROP_RS07905]
   KEGG R03182

Subsystem: Biotin metabolism